One subsystem of AGORA2 Bacillus thuringiensis serovar berliner ATCC 10792, a genome-scale metabolic model of Bacillus thuringiensis serovar berliner ATCC 10792, version 2.01: 191 reactions and 33 genes (part 1 of 2).

1. 14-methyl-hexa-decanoyl-ACP[acyl-carrier-protein] transferase, EC 2.3.1.180
   14-methyl-hexa-decanoyl-ACP + Coenzyme A ⇌ acyl carrier protein + fa12coa,Anteiso-C17:0 CoA Anteisoheptadecanoyl-CoA  (cytosol)
   Genes: BTHUR0008_RS27140 or BTHUR0008_RS27115 or fabD
   MetaNetX MNXR53361

2. 2-methylbutanoyl-CoA[acyl-carrier-protein] transferase, EC 2.3.1.180
   2-methylbutanoyl-CoA(4-) + acyl carrier protein ⇌ 2-methylbutanoyl-ACP,2-methylbutyryl-ACP + Coenzyme A  (cytosol)
   Genes: BTHUR0008_RS27140 or fabD or BTHUR0008_RS27115
   MetaNetX MNXR53357

3. 12-methyl-tetra-decanoyl-ACP[acyl-carrier-protein] transferase, EC 2.3.1.180
   12-methyl-tetra-decanoyl-ACP + Coenzyme A ⇌ acyl carrier protein + fa4coa,Anteiso-C15:0 CoA Anteisopentadecanoyl-CoA  (cytosol)
   Genes: fabD or BTHUR0008_RS27115 or BTHUR0008_RS27140
   MetaNetX MNXR53360

4. 2-methylpropionyl-CoA[acyl-carrier-protein] transferase, EC 2.3.1.180
   acyl carrier protein + isobutyryl-CoA(4-) ⇌ 2-methylpropionyl-ACP,isobutyryl-ACP + Coenzyme A  (cytosol)
   Genes: BTHUR0008_RS27140 or BTHUR0008_RS27115 or fabD
   MetaNetX MNXR53359

5. 14-methyl-pentadecanoyl-ACP[acyl-carrier-protein] transferase, EC 2.3.1.180
   14-methyl-pentadecanoyl-ACP + Coenzyme A ⇌ acyl carrier protein + fa6coa,Iso-C16:0 CoA Isohexadecanoyl-CoA  (cytosol)
   Genes: fabD or BTHUR0008_RS27115 or BTHUR0008_RS27140
   MetaNetX MNXR53365

6. 15-methyl-hexa-decanoyl-ACP[acyl-carrier-protein] transferase, EC 2.3.1.180
   15-methyl-hexa-decanoyl-ACP + Coenzyme A ⇌ acyl carrier protein + fa11coa, Iso-C17:0 CoA Isoheptadecanoyl-CoA  (cytosol)
   Genes: BTHUR0008_RS27140 or BTHUR0008_RS27115 or fabD
   MetaNetX MNXR53363

7. 13-methyl-tetra-decanoyl-ACP[acyl-carrier-protein] transferase, EC 2.3.1.180
   13-methyl-tetra-decanoyl-ACP + Coenzyme A ⇌ acyl carrier protein + fa3coa,Iso-C15:0 CoA Isopentadecanoyl-CoA  (cytosol)
   Genes: BTHUR0008_RS27115 or fabD or BTHUR0008_RS27140
   MetaNetX MNXR53362

8. 12-methyl-tridecanoyl-ACP[acyl-carrier-protein] transferase, EC 2.3.1.180
   12-methyl-tridecanoyl-ACP + Coenzyme A ⇌ acyl carrier protein + fa1coa,Iso-C14:0 CoA Isotetradecanoyl-CoA  (cytosol)
   Genes: BTHUR0008_RS27115 or fabD or BTHUR0008_RS27140
   MetaNetX MNXR53364

9. 3-methylbutanoyl-CoA[acyl-carrier-protein] transferase, EC 2.3.1.180
   acyl carrier protein + Isovaleryl-CoA ⇌ 3-methylbutanoyl-ACP,isovaleryl-ACP + Coenzyme A  (cytosol)
   Genes: BTHUR0008_RS27140 or fabD or BTHUR0008_RS27115
   MetaNetX MNXR53358

10. hexadecanoyl-ACP[acyl-carrier-protein] transferase, EC 2.3.1.180
   Coenzyme A + Palmitoyl-ACP (n-C16:0ACP) ⇌ acyl carrier protein + Palmitoyl-CoA (n-C16:0CoA)  (cytosol)
   Genes: fabD or BTHUR0008_RS27115 or BTHUR0008_RS27140
   MetaNetX MNXR78083

11. stearyl-ACP[acyl-carrier-protein] transferase, EC 2.3.1.180
   Coenzyme A + Octadecanoyl-ACP (n-C18:0ACP) ⇌ acyl carrier protein + Stearoyl-CoA (n-C18:0CoA)  (cytosol)
   Genes: BTHUR0008_RS27140 or fabD or BTHUR0008_RS27115
   MetaNetX MNXR53368

12. tetradecanoyl-ACP[acyl-carrier-protein] transferase, EC 2.3.1.180
   Coenzyme A + Myristoyl-ACP (n-C14:0ACP) ⇌ acyl carrier protein + Tetradecanoyl-CoA (n-C14:0CoA)  (cytosol)
   Genes: BTHUR0008_RS27140 or BTHUR0008_RS27115 or fabD
   MetaNetX MNXR53366

13. myristoyl-1-acylglycerol-3-phosphate O-acyltransferase, EC 2.3.1.51
   1-tetradecanoyl-sn-glycerol 3-phosphate + Tetradecanoyl-CoA (n-C14:0CoA) → Coenzyme A + 1,2-ditetradecanoyl-sn-glycerol 3-phosphate  (cytosol)
   Genes: BTHUR0008_RS01005 or BTHUR0008_RS10280
   MetaNetX MNXR94333

14. CDP-diacylglycerol synthetase (n-C14:0), EC 2.7.7.41
   CTP + proton + 1,2-ditetradecanoyl-sn-glycerol 3-phosphate → CDP-1,2-ditetradecanoylglycerol + Diphosphate  (cytosol)
   Genes: cdsA
   MetaNetX MNXR82152

15. Phosphatidylglycerol synthase (n-C14:0), EC 2.7.8.5
   CDP-1,2-ditetradecanoylglycerol + Glycerol 3-phosphate → CMP + proton + Phosphatidylglycerophosphate (ditetradecanoyl, n-C14:0)  (cytosol)
   Genes: pgsA
   MetaNetX MNXR69693

16. phosphatidylglycerol phosphate phosphatase (n-C14:0), EC 3.1.3.27
   Water + Phosphatidylglycerophosphate (ditetradecanoyl, n-C14:0) → Phosphatidylglycerol (ditetradecanoyl, n-C14:0) + hydrogenphosphate  (cytosol)
   Genes: BTHUR0008_RS06035 or BTHUR0008_RS22830 or BTHUR0008_RS10720
   MetaNetX MNXR94243

17. myristoyl-cardiolipin synthase, EC 2.7.8.-
   2 Phosphatidylglycerol (ditetradecanoyl, n-C14:0) ⇌ cardiolipin (tetratetradecanoyl, n-C14:0) + Glycerol  (cytosol)
   Genes: cls or BTHUR0008_RS05580 or cls or BTHUR0008_RS03070 or cls
   MetaNetX MNXR94338

18. palmitoyl-cardiolipin synthase, EC 2.7.8.-
   2 Phosphatidylglycerol (dihexadecanoyl, n-C16:0) ⇌ cardiolipin (tetrahexadecanoyl, n-C16:0) + Glycerol  (cytosol)
   Genes: cls or BTHUR0008_RS05580 or cls or cls or BTHUR0008_RS03070
   MetaNetX MNXR80553

19. stearoyl-cardiolipin synthase, EC 2.7.8.-
   2 Phosphatidylglycerol (dioctadecanoyl, n-C18:0) ⇌ cardiolipin (tetraoctadecanoyl, n-C18:0) + Glycerol  (cytosol)
   Genes: BTHUR0008_RS03070 or cls or cls or BTHUR0008_RS05580 or cls
   MetaNetX MNXR80555

20. anteisopentadecanoyl-cardiolipin synthase, EC 2.7.8.-
   2 Phosphatidylglycerol (12-methyl-tetradecanoyl, anteiso-C15) ⇌ cardiolipin (12-methyl-tetradecanoyl, anteiso-C15) + Glycerol  (cytosol)
   Genes: cls or BTHUR0008_RS05580 or cls or cls or BTHUR0008_RS03070
   MetaNetX MNXR80560

21. anteisoheptadecanoyl-cardiolipin synthase, EC 2.7.8.-
   2 Phosphatidylglycerol (14-methyl-hexadecanoyl, anteiso-C17) ⇌ cardiolipin (14-methyl-hexadecanoyl, anteiso-C17) + Glycerol  (cytosol)
   Genes: cls or BTHUR0008_RS03070 or cls or BTHUR0008_RS05580 or cls
   MetaNetX MNXR80557

22. isotetradecanoyl-cardiolipin synthase, EC 2.7.8.-
   2 Phosphatidylglycerol (12-methyltridecanoyl, iso-C14) ⇌ cardiolipin (12-methyl-tridecanoyl, iso-C14) + Glycerol  (cytosol)
   Genes: cls or cls or BTHUR0008_RS05580 or BTHUR0008_RS03070 or cls
   MetaNetX MNXR80558

23. isopentadecanoyl-cardiolipin synthase, EC 2.7.8.-
   2 Phosphatidylglycerol (13-methyltetradecanoyl, iso-C15) ⇌ cardiolipin (13-methyl-tetradecanoyl, iso-C15) + Glycerol  (cytosol)
   Genes: cls or BTHUR0008_RS03070 or BTHUR0008_RS05580 or cls or cls
   MetaNetX MNXR80559

24. isohexadecanoyl-cardiolipin synthase, EC 2.7.8.-
   2 Phosphatidylglycerol (14-methylpentadecanoyl, iso-C16) ⇌ cardiolipin (14-methyl-pentadecanoyl, iso-C16) + Glycerol  (cytosol)
   Genes: BTHUR0008_RS03070 or cls or cls or BTHUR0008_RS05580 or cls
   MetaNetX MNXR80561

25. isoheptadecanoyl-cardiolipin synthase, EC 2.7.8.-
   2 Phosphatidylglycerol (15-methyl-hexadecanoyl, iso-C17) ⇌ cardiolipin (15-methyl-hexadecanoyl, iso-C17) + Glycerol  (cytosol)
   Genes: cls or cls or BTHUR0008_RS05580 or BTHUR0008_RS03070 or cls
   MetaNetX MNXR80556

26. Glycerol Kinase, EC 2.7.1.30
   ATP + Glycerol → ADP + Glycerol 3-phosphate + proton  (cytosol)
   Genes: glpK
   Rhea 21647; KEGG R00847; MetaNetX MNXR100348

27. glycerol-3-phosphate acyltransferase (C12:0), EC 2.3.1.15
   Dodecanoyl-ACP (n-C12:0ACP) + Glycerol 3-phosphate → 1-acyl-sn-glycerol 3-phosphate(2-) + acyl carrier protein  (cytosol)
   Genes: plsY and plsX
   MetaNetX MNXR55513

28. 1-tetradecanoyl-sn-glycerol 3-phosphate O-acyltransferase (n-C12:0), EC 2.3.1.51
   1-acyl-sn-glycerol 3-phosphate(2-) + Dodecanoyl-ACP (n-C12:0ACP) → acyl carrier protein + 1,2-didodecanoyl-sn-glycerol 3-phosphate  (cytosol)
   Genes: BTHUR0008_RS01005 or BTHUR0008_RS10280
   MetaNetX MNXR68311

29. CDP-diacylglycerol synthetase (n-C12:0), EC 2.7.7.41
   CTP + proton + 1,2-didodecanoyl-sn-glycerol 3-phosphate → CDP-1,2-didodecanoylglycerol + Diphosphate  (cytosol)
   Genes: cdsA
   MetaNetX MNXR68647

30. Phosphatidylglycerol synthase (n-C12:0), EC 2.7.8.5
   CDP-1,2-didodecanoylglycerol + Glycerol 3-phosphate → CMP + proton + Phosphatidylglycerophosphate (didodecanoyl, n-C12:0)  (cytosol)
   Genes: pgsA
   MetaNetX MNXR69692

31. phosphatidylglycerol phosphate phosphatase (n-C14:0), EC 3.1.3.27
   Water + Phosphatidylglycerophosphate (didodecanoyl, n-C12:0) → Phosphatidylglycerol (didodecanoyl, n-C12:0) + hydrogenphosphate  (cytosol)
   Genes: BTHUR0008_RS10720 or BTHUR0008_RS06035 or BTHUR0008_RS22830
   MetaNetX MNXR69680

32. Phosphatidylserine syntase (n-C12:0), EC 2.7.8.8
   CDP-1,2-didodecanoylglycerol + L-serine → CMP + proton + phosphatidylserine (didodecanoyl, n-C12:0)  (cytosol)
   Genes: pssA or pssA
   MetaNetX MNXR69812

33. Phosphatidylserine decarboxylase (n-C12:0), EC 4.1.1.65
   proton + phosphatidylserine (didodecanoyl, n-C12:0) → Carbon dioxide + phosphatidylethanolamine (didodecanoyl, n-C12:0)  (cytosol)
   Genes: BTHUR0008_RS20715
   MetaNetX MNXR84034

34. Lysophospholipase L1 (2-acylglycerophosphotidate, n-C12:0), EC 3.1.1.5
   1-acyl-sn-glycerol 3-phosphate(2-) + Water → laurate + Glycerol 3-phosphate + proton  (cytosol)
   Genes: BTHUR0008_RS08530 or BTHUR0008_RS22820
   MetaNetX MNXR3269

35. glycerol-3-phosphate acyltransferase (C14:0), EC 2.3.1.15
   Glycerol 3-phosphate + Myristoyl-ACP (n-C14:0ACP) → 1-tetradecanoyl-sn-glycerol 3-phosphate + acyl carrier protein  (cytosol)
   Genes: plsX and plsY
   MetaNetX MNXR69065

36. 1-tetradecanoyl-sn-glycerol 3-phosphate O-acyltransferase (n-C14:0), EC 2.3.1.51
   1-tetradecanoyl-sn-glycerol 3-phosphate + Myristoyl-ACP (n-C14:0ACP) → acyl carrier protein + 1,2-ditetradecanoyl-sn-glycerol 3-phosphate  (cytosol)
   Genes: BTHUR0008_RS10280 or BTHUR0008_RS01005
   MetaNetX MNXR81582

37. Lysophospholipase L1 (2-acylglycerophosphotidate, n-C14:0), EC 3.1.1.5
   1-tetradecanoyl-sn-glycerol 3-phosphate + Water → Glycerol 3-phosphate + proton + tetradecanoate (n-C14:0)  (cytosol)
   Genes: BTHUR0008_RS22820 or BTHUR0008_RS08530
   MetaNetX MNXR3270

38. glycerol-3-phosphate acyltransferase (C14:1), EC 2.3.1.15
   Glycerol 3-phosphate + cis-tetradec-7-enoyl-[acyl-carrier protein] (n-C14:1) → 1-tetradec-7-enoyl-sn-glycerol 3-phosphate + acyl carrier protein  (cytosol)
   Genes: plsX and plsY
   MetaNetX MNXR69066

39. 1-tetradec-7-enoyl-sn-glycerol 3-phosphate O-acyltransferase (n-C14:1), EC 2.3.1.51
   1-tetradec-7-enoyl-sn-glycerol 3-phosphate + cis-tetradec-7-enoyl-[acyl-carrier protein] (n-C14:1) → acyl carrier protein + 1,2-ditetradec-7-enoyl-sn-glycerol 3-phosphate  (cytosol)
   Genes: BTHUR0008_RS10280 or BTHUR0008_RS01005
   MetaNetX MNXR68313

40. CDP-diacylglycerol synthetase (n-C14:1), EC 2.7.7.41
   CTP + proton + 1,2-ditetradec-7-enoyl-sn-glycerol 3-phosphate → CDP-1,2-ditetradec-7-enoylglycerol + Diphosphate  (cytosol)
   Genes: cdsA
   MetaNetX MNXR68649

41. Phosphatidylglycerol synthase (n-C14:1), EC 2.7.8.5
   CDP-1,2-ditetradec-7-enoylglycerol + Glycerol 3-phosphate → CMP + proton + Phosphatidylglycerophosphate (ditetradec-7-enoyl, n-C14:1)  (cytosol)
   Genes: pgsA
   MetaNetX MNXR69694

42. phosphatidylglycerol phosphate phosphatase (n-C14:1), EC 3.1.3.27
   Water + Phosphatidylglycerophosphate (ditetradec-7-enoyl, n-C14:1) → Phosphatidylglycerol (ditetradec-7-enoyl, n-C14:1) + hydrogenphosphate  (cytosol)
   Genes: BTHUR0008_RS22830 or BTHUR0008_RS06035 or BTHUR0008_RS10720
   MetaNetX MNXR94244

43. Phosphatidylserine syntase (n-C14:1), EC 2.7.8.8
   CDP-1,2-ditetradec-7-enoylglycerol + L-serine → CMP + proton + phosphatidylserine (ditetradec-7-enoyl, n-C14:1)  (cytosol)
   Genes: pssA or pssA
   MetaNetX MNXR69814

44. Phosphatidylserine decarboxylase (n-C14:1), EC 4.1.1.65
   proton + phosphatidylserine (ditetradec-7-enoyl, n-C14:1) → Carbon dioxide + phosphatidylethanolamine (ditetradec-7-enoyl, n-C14:1)  (cytosol)
   Genes: BTHUR0008_RS20715
   MetaNetX MNXR94266

45. Lysophospholipase L1 (2-acylglycerophosphotidate, n-C14:1), EC 3.1.1.5
   1-tetradec-7-enoyl-sn-glycerol 3-phosphate + Water → Glycerol 3-phosphate + proton + tetradecenoate (n-C14:1)  (cytosol)
   Genes: BTHUR0008_RS08530 or BTHUR0008_RS22820
   MetaNetX MNXR69333

46. glycerol-3-phosphate acyltransferase (C16:0), EC 2.3.1.15
   Glycerol 3-phosphate + Palmitoyl-ACP (n-C16:0ACP) → 1-hexadecanoyl-sn-glycerol 3-phosphate + acyl carrier protein  (cytosol)
   Genes: plsY and plsX
   MetaNetX MNXR69067

47. palmitoyl-1-acylglycerol-3-phosphate O-acyltransferase, EC 2.3.1.51
   1-hexadecanoyl-sn-glycerol 3-phosphate + Palmitoyl-CoA (n-C16:0CoA) → Coenzyme A + 1,2-dihexadecanoyl-sn-glycerol 3-phosphate  (cytosol)
   Genes: BTHUR0008_RS01005 or BTHUR0008_RS10280
   MetaNetX MNXR94332

48. CDP-diacylglycerol synthetase (n-C16:0), EC 2.7.7.41
   CTP + proton + 1,2-dihexadecanoyl-sn-glycerol 3-phosphate → CDP-1,2-dihexadecanoylglycerol + Diphosphate  (cytosol)
   Genes: cdsA
   MetaNetX MNXR82153

49. Phosphatidylglycerol synthase (n-C16:0), EC 2.7.8.5
   CDP-1,2-dihexadecanoylglycerol + Glycerol 3-phosphate → CMP + proton + Phosphatidylglycerophosphate (dihexadecanoyl, n-C16:0)  (cytosol)
   Genes: pgsA
   MetaNetX MNXR69695

50. phosphatidylglycerol phosphate phosphatase (n-C16:0), EC 3.1.3.27
   Water + Phosphatidylglycerophosphate (dihexadecanoyl, n-C16:0) → Phosphatidylglycerol (dihexadecanoyl, n-C16:0) + hydrogenphosphate  (cytosol)
   Genes: BTHUR0008_RS10720 or BTHUR0008_RS22830 or BTHUR0008_RS06035
   MetaNetX MNXR69683

51. Phosphatidylserine syntase (n-C16:0), EC 2.7.8.8
   CDP-1,2-dihexadecanoylglycerol + L-serine → CMP + proton + phosphatidylserine (dihexadecanoyl, n-C16:0)  (cytosol)
   Genes: pssA or pssA
   MetaNetX MNXR69815

52. Phosphatidylserine decarboxylase (n-C16:0), EC 4.1.1.65
   proton + phosphatidylserine (dihexadecanoyl, n-C16:0) → Carbon dioxide + phosphatidylethanolamine (dihexadecanoyl, n-C16:0)  (cytosol)
   Genes: BTHUR0008_RS20715
   MetaNetX MNXR69804

53. 1-hexadecanoyl-sn-glycerol 3-phosphate O-acyltransferase (n-C16:0), EC 2.3.1.51
   1-hexadecanoyl-sn-glycerol 3-phosphate + Palmitoyl-ACP (n-C16:0ACP) → acyl carrier protein + 1,2-dihexadecanoyl-sn-glycerol 3-phosphate  (cytosol)
   Genes: BTHUR0008_RS10280 or BTHUR0008_RS01005
   MetaNetX MNXR81583

54. Lysophospholipase L1 (2-acylglycerophosphotidate, n-C16:0), EC 3.1.1.5
   1-hexadecanoyl-sn-glycerol 3-phosphate + Water → Glycerol 3-phosphate + proton + Hexadecanoate (n-C16:0)  (cytosol)
   Genes: BTHUR0008_RS22820 or BTHUR0008_RS08530
   MetaNetX MNXR69334

55. glycerol-3-phosphate acyltransferase (C16:1), EC 2.3.1.15
   Glycerol 3-phosphate + cis-hexadec-9-enoyl-[acyl-carrier protein] (n-C16:1) → 1-hexadec-9-enoyl-sn-glycerol 3-phosphate + acyl carrier protein  (cytosol)
   Genes: plsY and plsX
   MetaNetX MNXR82925

56. 1-hexadec-7-enoyl-sn-glycerol 3-phosphate O-acyltransferase (n-C16:1), EC 2.3.1.51
   1-hexadec-9-enoyl-sn-glycerol 3-phosphate + cis-hexadec-9-enoyl-[acyl-carrier protein] (n-C16:1) → acyl carrier protein + 1,2-dihexadec-9-enoyl-sn-glycerol 3-phosphate  (cytosol)
   Genes: BTHUR0008_RS10280 or BTHUR0008_RS01005
   MetaNetX MNXR81585

57. CDP-diacylglycerol synthetase (n-C16:1), EC 2.7.7.41
   CTP + proton + 1,2-dihexadec-9-enoyl-sn-glycerol 3-phosphate → CDP-1,2-dihexadec-9-enoylglycerol + Diphosphate  (cytosol)
   Genes: cdsA
   MetaNetX MNXR68652

58. Phosphatidylglycerol synthase (n-C16:1), EC 2.7.8.5
   CDP-1,2-dihexadec-9-enoylglycerol + Glycerol 3-phosphate → CMP + proton + Phosphatidylglycerophosphate (dihexadec-9-enoyl, n-C16:1)  (cytosol)
   Genes: pgsA
   MetaNetX MNXR69697

59. phosphatidylglycerol phosphate phosphatase (n-C16:1), EC 3.1.3.27
   Water + Phosphatidylglycerophosphate (dihexadec-9-enoyl, n-C16:1) → Phosphatidylglycerol (dihexadec-9-enoyl, n-C16:1) + hydrogenphosphate  (cytosol)
   Genes: BTHUR0008_RS22830 or BTHUR0008_RS06035 or BTHUR0008_RS10720
   MetaNetX MNXR69685

60. Phosphatidylserine syntase (n-C16:1), EC 2.7.8.8
   CDP-1,2-dihexadec-9-enoylglycerol + L-serine → CMP + proton + phosphatidylserine (dihexadec-9-enoyl, n-C16:1)  (cytosol)
   Genes: pssA or pssA
   MetaNetX MNXR69816

61. Phosphatidylserine decarboxylase (n-C16:1), EC 4.1.1.65
   proton + phosphatidylserine (dihexadec-9-enoyl, n-C16:1) → Carbon dioxide + phosphatidylethanolamine (dihexadec-9enoyl, n-C16:1)  (cytosol)
   Genes: BTHUR0008_RS20715
   MetaNetX MNXR84036

62. Lysophospholipase L1 (2-acylglycerophosphotidate, n-C16:1), EC 3.1.1.5
   1-hexadec-9-enoyl-sn-glycerol 3-phosphate + Water → Glycerol 3-phosphate + proton + Hexadecenoate (n-C16:1)  (cytosol)
   Genes: BTHUR0008_RS08530 or BTHUR0008_RS22820
   MetaNetX MNXR80380

63. glycerol-3-phosphate acyltransferase (C18:0), EC 2.3.1.15
   Glycerol 3-phosphate + Octadecanoyl-ACP (n-C18:0ACP) → 1-octadecanoyl-sn-glycerol 3-phosphate + acyl carrier protein  (cytosol)
   Genes: plsX and plsY
   MetaNetX MNXR82926

64. stearoyl-1-acylglycerol-3-phosphate O-acyltransferase, EC 2.3.1.51
   1-octadecanoyl-sn-glycerol 3-phosphate + Stearoyl-CoA (n-C18:0CoA) → Coenzyme A + 1,2-dioctadecanoyl-sn-glycerol 3-phosphate  (cytosol)
   Genes: BTHUR0008_RS10280 or BTHUR0008_RS01005
   MetaNetX MNXR94334

65. CDP-diacylglycerol synthetase (n-C18:0), EC 2.7.7.41
   CTP + proton + 1,2-dioctadecanoyl-sn-glycerol 3-phosphate → CDP-1,2-dioctadecanoylglycerol + Diphosphate  (cytosol)
   Genes: cdsA
   MetaNetX MNXR82154

66. Phosphatidylglycerol synthase (n-C18:0), EC 2.7.8.5
   CDP-1,2-dioctadecanoylglycerol + Glycerol 3-phosphate → CMP + proton + Phosphatidylglycerophosphate (dioctadecanoyl, n-C18:0)  (cytosol)
   Genes: pgsA
   MetaNetX MNXR69698

67. phosphatidylglycerol phosphate phosphatase (n-C18:0), EC 3.1.3.27
   Water + Phosphatidylglycerophosphate (dioctadecanoyl, n-C18:0) → Phosphatidylglycerol (dioctadecanoyl, n-C18:0) + hydrogenphosphate  (cytosol)
   Genes: BTHUR0008_RS10720 or BTHUR0008_RS06035 or BTHUR0008_RS22830
   MetaNetX MNXR69686

68. Phosphatidylserine syntase (n-C18:0), EC 2.7.8.8
   CDP-1,2-dioctadecanoylglycerol + L-serine → CMP + proton + phosphatidylserine (dioctadecanoyl, n-C18:0)  (cytosol)
   Genes: pssA or pssA
   MetaNetX MNXR69817

69. Phosphatidylserine decarboxylase (n-C18:0), EC 4.1.1.65
   proton + phosphatidylserine (dioctadecanoyl, n-C18:0) → Carbon dioxide + phosphatidylethanolamine (dioctadecanoyl, n-C18:0)  (cytosol)
   Genes: BTHUR0008_RS20715
   MetaNetX MNXR69806

70. 1-octadecanoyl-sn-glycerol 3-phosphate O-acyltransferase (n-C18:0), EC 2.3.1.51
   1-octadecanoyl-sn-glycerol 3-phosphate + Octadecanoyl-ACP (n-C18:0ACP) → acyl carrier protein + 1,2-dioctadecanoyl-sn-glycerol 3-phosphate  (cytosol)
   Genes: BTHUR0008_RS01005 or BTHUR0008_RS10280
   MetaNetX MNXR81586

71. Lysophospholipase L1 (2-acylglycerophosphotidate, n-C18:0), EC 3.1.1.5
   1-octadecanoyl-sn-glycerol 3-phosphate + Water → Glycerol 3-phosphate + proton + octadecanoate (n-C18:0)  (cytosol)
   Genes: BTHUR0008_RS22820 or BTHUR0008_RS08530
   MetaNetX MNXR69336

72. glycerol-3-phosphate acyltransferase (C18:1), EC 2.3.1.15
   Glycerol 3-phosphate + cis-octadec-11-enoyl-[acyl-carrier protein] (n-C18:1) → 1-octadec-11-enoyl-sn-glycerol 3-phosphate + acyl carrier protein  (cytosol)
   Genes: plsY and plsX
   MetaNetX MNXR82928

73. 1-octadec-7-enoyl-sn-glycerol 3-phosphate O-acyltransferase (n-C18:1), EC 2.3.1.51
   1-octadec-11-enoyl-sn-glycerol 3-phosphate + cis-octadec-11-enoyl-[acyl-carrier protein] (n-C18:1) → acyl carrier protein + 1,2-dioctadec-11-enoyl-sn-glycerol 3-phosphate  (cytosol)
   Genes: BTHUR0008_RS10280 or BTHUR0008_RS01005
   MetaNetX MNXR81588

74. CDP-diacylglycerol synthetase (n-C18:1), EC 2.7.7.41
   CTP + proton + 1,2-dioctadec-11-enoyl-sn-glycerol 3-phosphate → CDP-1,2-dioctadec-11-enoylglycerol + Diphosphate  (cytosol)
   Genes: cdsA
   MetaNetX MNXR68654

75. Phosphatidylglycerol synthase (n-C18:1), EC 2.7.8.5
   CDP-1,2-dioctadec-11-enoylglycerol + Glycerol 3-phosphate → CMP + proton + Phosphatidylglycerophosphate (dioctadec-11-enoyl, n-C18:1)  (cytosol)
   Genes: pgsA
   MetaNetX MNXR69699

76. phosphatidylglycerol phosphate phosphatase (n-C18:1), EC 3.1.3.27
   Water + Phosphatidylglycerophosphate (dioctadec-11-enoyl, n-C18:1) → Phosphatidylglycerol (dioctadec-11-enoyl, n-C18:1) + hydrogenphosphate  (cytosol)
   Genes: BTHUR0008_RS10720 or BTHUR0008_RS22830 or BTHUR0008_RS06035
   MetaNetX MNXR69687

77. Phosphatidylserine syntase (n-C18:1), EC 2.7.8.8
   CDP-1,2-dioctadec-11-enoylglycerol + L-serine → CMP + proton + phosphatidylserine (dioctadec-11-enoyl, n-C18:1)  (cytosol)
   Genes: pssA or pssA
   MetaNetX MNXR69818

78. Phosphatidylserine decarboxylase (n-C18:1), EC 4.1.1.65
   proton + phosphatidylserine (dioctadec-11-enoyl, n-C18:1) → Carbon dioxide + phosphatidylethanolamine (dioctadec-11-enoyl, n-C18:1)  (cytosol)
   Genes: BTHUR0008_RS20715
   MetaNetX MNXR69807

79. Lysophospholipase L1 (2-acylglycerophosphotidate, n-C18:1), EC 3.1.1.5
   1-octadec-11-enoyl-sn-glycerol 3-phosphate + Water → Glycerol 3-phosphate + proton + octadecenoate (n-C18:1)  (cytosol)
   Genes: BTHUR0008_RS08530 or BTHUR0008_RS22820
   MetaNetX MNXR69337

80. anteisopentadecanoyl-glycerol-3-phosphate O-acyltransferase, EC 2.3.1.15
   fa4coa,Anteiso-C15:0 CoA Anteisopentadecanoyl-CoA + Glycerol 3-phosphate + proton → 1-anteisopentadecanoyl-sn-glycerol 3-phosphate (12-methyl-tetradecanoyl, anteiso-C15) + Coenzyme A  (cytosol)
   Genes: plsX and plsY
   MetaNetX MNXR28666

81. anteisopentadecanoyl-1-acylglycerol-3-phosphate O-acyltransferase, EC 2.3.1.51
   1-anteisopentadecanoyl-sn-glycerol 3-phosphate (12-methyl-tetradecanoyl, anteiso-C15) + fa4coa,Anteiso-C15:0 CoA Anteisopentadecanoyl-CoA → Coenzyme A + proton + 1,2-dianteisopentadecanoyl-sn-glycerol 3-phosphate (12-methyl-tetradecanoyl, anteiso-C15)  (cytosol)
   Genes: BTHUR0008_RS01005 or BTHUR0008_RS10280
   MetaNetX MNXR28675

82. anteisopentadecanoyl-phosphatidate cytidylyltransferase, EC 2.7.7.41
   CTP + proton + 1,2-dianteisopentadecanoyl-sn-glycerol 3-phosphate (12-methyl-tetradecanoyl, anteiso-C15) → CDP-1,2-dianteisopentadecanoylglycerol (12-methyl-tetradecanoyl, anteiso-C15) + Diphosphate  (cytosol)
   Genes: cdsA
   MetaNetX MNXR80505

83. anteisopentadecanoyl-CDPdiacylglycerolsn-glycerol-3-phosphate 3-phosphatidyltransferase, EC 2.7.8.5
   CDP-1,2-dianteisopentadecanoylglycerol (12-methyl-tetradecanoyl, anteiso-C15) + Glycerol 3-phosphate → CMP + proton + Phosphatidylglycerophosphate (12-methyl-tetradecanoyl, anteiso-C15)  (cytosol)
   Genes: pgsA
   MetaNetX MNXR28720

84. anteisopentadecanoyl-Phosphatidylglycerophosphate phosphohydrolase, EC 3.1.3.27
   Water + Phosphatidylglycerophosphate (12-methyl-tetradecanoyl, anteiso-C15) → Phosphatidylglycerol (12-methyl-tetradecanoyl, anteiso-C15) + hydrogenphosphate  (cytosol)
   Genes: BTHUR0008_RS10720 or BTHUR0008_RS22830 or BTHUR0008_RS06035
   MetaNetX MNXR28726

85. anteisopentadecanoyl-CDPdiacylglycerol-serine O-phosphatidyltransferase, EC 2.7.8.8
   CDP-1,2-dianteisopentadecanoylglycerol (12-methyl-tetradecanoyl, anteiso-C15) + L-serine → CMP + proton + Phosphatidylserine (12-methyl-tetradecanoyl, anteiso-C15)  (cytosol)
   Genes: pssA or pssA
   MetaNetX MNXR28687

86. anteisopentadecanoyl-phosphatidylserine decarboxylase, EC 4.1.1.65
   proton + Phosphatidylserine (12-methyl-tetradecanoyl, anteiso-C15) → Carbon dioxide + Phosphatidylethanolamine (12-methyl-tetradecanoyl, anteiso-C15)  (cytosol)
   Genes: BTHUR0008_RS20715
   MetaNetX MNXR28693

87. anteisoheptadecanoyl-glycerol-3-phosphate O-acyltransferase, EC 2.3.1.15
   fa12coa,Anteiso-C17:0 CoA Anteisoheptadecanoyl-CoA + Glycerol 3-phosphate → 1-anteisoheptadecanoyl-sn-glycerol 3-phosphate (14-methyl-hexadecanoyl, anteiso-C17) + Coenzyme A  (cytosol)
   Genes: plsY and plsX
   MetaNetX MNXR28663

88. anteisoheptadecanoyl-1-acylglycerol-3-phosphate O-acyltransferase, EC 2.3.1.51
   1-anteisoheptadecanoyl-sn-glycerol 3-phosphate (14-methyl-hexadecanoyl, anteiso-C17) + fa12coa,Anteiso-C17:0 CoA Anteisoheptadecanoyl-CoA → Coenzyme A + 1,2-dianteisoheptadecanoyl-sn-glycerol 3-phosphate (14-methyl-hexadecanoyl, anteiso-C17)  (cytosol)
   Genes: BTHUR0008_RS10280 or BTHUR0008_RS01005
   MetaNetX MNXR28671

89. anteisoheptadecanoyl-phosphatidate cytidylyltransferase, EC 2.7.7.41
   CTP + proton + 1,2-dianteisoheptadecanoyl-sn-glycerol 3-phosphate (14-methyl-hexadecanoyl, anteiso-C17) → CDP-1,2-dianteisoheptadecanoylglycerol (14-methyl-hexadecanoyl, anteiso-C17) + Diphosphate  (cytosol)
   Genes: cdsA
   MetaNetX MNXR80502

90. anteisoheptadecanoyl-CDPdiacylglycerolsn-glycerol-3-phosphate 3-phosphatidyltransferase, EC 2.7.8.5
   CDP-1,2-dianteisoheptadecanoylglycerol (14-methyl-hexadecanoyl, anteiso-C17) + Glycerol 3-phosphate → CMP + proton + Phosphatidylglycerophosphate (14-methyl-hexadecanoyl, anteiso-C17)  (cytosol)
   Genes: pgsA
   MetaNetX MNXR28717

91. anteisoheptadecanoyl-Phosphatidylglycerophosphate phosphohydrolase, EC 3.1.3.27
   Water + Phosphatidylglycerophosphate (14-methyl-hexadecanoyl, anteiso-C17) → Phosphatidylglycerol (14-methyl-hexadecanoyl, anteiso-C17) + hydrogenphosphate  (cytosol)
   Genes: BTHUR0008_RS06035 or BTHUR0008_RS22830 or BTHUR0008_RS10720
   MetaNetX MNXR28723

92. anteisoheptadecanoyl-CDPdiacylglycerol-serine O-phosphatidyltransferase, EC 2.7.8.8
   CDP-1,2-dianteisoheptadecanoylglycerol (14-methyl-hexadecanoyl, anteiso-C17) + L-serine → CMP + proton + Phosphatidylserine (14-methyl-hexadecanoyl, anteiso-C17)  (cytosol)
   Genes: pssA or pssA
   MetaNetX MNXR28684

93. anteisoheptadecanoyl-phosphatidylserine decarboxylase, EC 4.1.1.65
   proton + Phosphatidylserine (14-methyl-hexadecanoyl, anteiso-C17) → Carbon dioxide + Phosphatidylethanolamine (14-methyl-hexadecanoyl, anteiso-C17)  (cytosol)
   Genes: BTHUR0008_RS20715
   MetaNetX MNXR28690

94. anteisoheptadecanoyl-phosphatidic acid phosphatase, EC 3.1.3.4
   Water + 1,2-dianteisoheptadecanoyl-sn-glycerol 3-phosphate (14-methyl-hexadecanoyl, anteiso-C17) → 1,2-Dianteisoheptadecanoyl-sn-glycerol + hydrogenphosphate  (cytosol)
   MetaNetX MNXR28696

95. anteisoheptadecanoyl-UDP-glucosyltransferase (monoglucosyl)
   1,2-Dianteisoheptadecanoyl-sn-glycerol + UDPglucose ⇌ proton + Monoglucosyl-1,2 dianteisoheptadecanoylglycerol + UDP  (cytosol)
   Genes: BTHUR0008_RS02245
   MetaNetX MNXR80529

96. anteisoheptadecanoyl-UDP-glucosyltransferase (diglucosyl)
   Monoglucosyl-1,2 dianteisoheptadecanoylglycerol + UDPglucose ⇌ Diglucosyl-1,2 dianteisoheptadecanoylglycerol + proton + UDP  (cytosol)
   Genes: BTHUR0008_RS02245
   MetaNetX MNXR80520

97. anteisoheptadecanoyl-Diacylglycerol kinase, EC 2.7.1.107
   1,2-Dianteisoheptadecanoyl-sn-glycerol + ATP → ADP + proton + 1,2-dianteisoheptadecanoyl-sn-glycerol 3-phosphate (14-methyl-hexadecanoyl, anteiso-C17)  (cytosol)
   Genes: BTHUR0008_RS20530
   MetaNetX MNXR28711

Subsystem: Glycerophospholipid metabolism